bin17.mdl (vicru93/Community-scale-metabolic-modelling-in-AD): Alternate Carbon Metabolism
Organism: an organism or community that the file does not name
3 reactions and 4 genes.
The model file names no subsystems; reactions are grouped by the subsystem or pathway that their identifiers have in BiGG, VMH, KEGG or MetaCyc, so a group may be only a fragment of its pathway.

1. Maltodextrin phosphorylase (maltohexaose) (rxn08942_c0)
   Phosphate + Maltohexaose ⇌ Glucose-1-phosphate + Maltopentaose  (cytosol)
   Genes: bin17.fa_assembly.RAST.CDS.1433_mRNA and bin17.fa_assembly.RAST.CDS.1433

2. Maltodextrin phosphorylase (maltopentaose) (rxn08941_c0)
   Phosphate + Maltopentaose ⇌ Glucose-1-phosphate + Maltotetraose  (cytosol)
   Genes: bin17.fa_assembly.RAST.CDS.1433_mRNA and bin17.fa_assembly.RAST.CDS.1433

3. Amylomaltase (maltohexaose) (rxn08129_c0), EC 2.4.1.25
   Maltose + Maltohexaose ⇌ D-Glucose + Maltoheptaose  (cytosol)
   Genes: bin17.fa_assembly.RAST.CDS.1431_mRNA and bin17.fa_assembly.RAST.CDS.1431

Genes: bin17.fa_assembly.RAST.CDS.1433_mRNA, bin17.fa_assembly.RAST.CDS.1433, bin17.fa_assembly.RAST.CDS.1431_mRNA, bin17.fa_assembly.RAST.CDS.1431